SRR9275458.asm1 (Gibbons-Lab/2021_microbiome_course_data): Cofactor and Prosthetic Group Biosynthesis
Organism: an organism or community that the file does not name
97 reactions and 67 genes.
The model file names no subsystems; reactions are grouped by the subsystem or pathway that their identifiers have in BiGG, VMH, KEGG or MetaCyc, so a group may be only a fragment of its pathway.

- Chorismate + L-Glutamine => 4-amino-4-deoxychorismate + L-Glutamate in the cytosol. 4-amino-4-deoxychorismate synthase (EC 2.6.1.85), encoded by k141_23_47 or k141_26_23 or (k141_23_47 and k141_26_23).
- 4-amino-4-deoxychorismate => 4-Aminobenzoate + H+ + Pyruvate in the cytosol. 4-aminobenzoate synthase (EC 4.1.3.38), encoded by k141_23_47 or k141_23_84 or k141_26_114.
- 4-Aminobenzoate + 6-hydroxymethyl-dihydropterin pyrophosphate => Dihydropteroate + Diphosphate in the cytosol. Dihydropteroate synthase (EC 2.5.1.15), encoded by k141_15_284.
- ATP + Dihydropteroate + L-Glutamate => ADP + 7,8-Dihydrofolate + H+ + Phosphate in the cytosol. Dihydrofolate synthase (EC 6.3.2.12, 6.3.2.17), encoded by k141_25_178.
- 7,8-Dihydrofolate + H+ + NADPH <=> NADP+ + 5,6,7,8-Tetrahydrofolate in the cytosol. Dihydrofolate reductase (EC 1.5.1.3), encoded by k141_10_2 or k141_10_3 or k141_15_284.
- Glyceraldehyde 3-phosphate + H+ + Pyruvate => CO2 + 1-deoxy-D-xylulose 5-phosphate in the cytosol. 1-deoxy-D-xylulose 5-phosphate synthase (EC 2.2.1.7), encoded by k141_15_163.
- 1-deoxy-D-xylulose 5-phosphate + H+ + NADPH => 2-C-methyl-D-erythritol 4-phosphate + NADP+ in the cytosol. 1-deoxy-D-xylulose reductoisomerase (EC 1.1.1.267), encoded by k141_25_271.
- 2-C-methyl-D-erythritol 4-phosphate + CTP + H+ => 4-(cytidine 5'-diphospho)-2-C-methyl-D-erythritol + Diphosphate in the cytosol. 2-C-methyl-D-erythritol 4-phosphate cytidylyltransferase (EC 2.7.7.60), encoded by k141_10_121.
- 4-(cytidine 5'-diphospho)-2-C-methyl-D-erythritol + ATP => 2-phospho-4-(cytidine 5'-diphospho)-2-C-methyl-D-erythritol + ADP + H+ in the cytosol. 4-(cytidine 5'-diphospho)-2-C-methyl-D-erythritol kinase (EC 2.7.1.148), encoded by k141_23_7.
- 2-phospho-4-(cytidine 5'-diphospho)-2-C-methyl-D-erythritol => 2-C-methyl-D-erythritol 2,4-cyclodiphosphate + CMP in the cytosol. 2-C-methyl-D-erythritol 2,4-cyclodiphosphate synthase (EC 4.6.1.12), encoded by k141_26_210.
- 2-C-methyl-D-erythritol 2,4-cyclodiphosphate + NADH => 1-hydroxy-2-methyl-2-(E)-butenyl 4-diphosphate + H2O + NAD+ in the cytosol. 2C-methyl-D-erythritol 2,4 cyclodiphosphate dehydratase, encoded by k141_25_270.
- 1-hydroxy-2-methyl-2-(E)-butenyl 4-diphosphate + H+ + NADH => Dimethylallyl diphosphate + H2O + NAD+ in the cytosol. 1-hydroxy-2-methyl-2-(E)-butenyl 4-diphosphate reductase (dmpp) (EC 1.17.1.2), encoded by k141_25_171 or k141_26_204.
- Dimethylallyl diphosphate + Isopentenyl diphosphate => Geranyl diphosphate + Diphosphate in the cytosol. Dimethylallyltranstransferase (EC 2.5.1.1), encoded by k141_25_105.
- Geranyl diphosphate + Isopentenyl diphosphate => Farnesyl diphosphate + Diphosphate in the cytosol. Geranyltranstransferase (EC 2.5.1.10), encoded by k141_25_105 or k141_25_267.
- Farnesyl diphosphate + 5 Isopentenyl diphosphate => All-trans-Octaprenyl diphosphate + 5 Diphosphate in the cytosol. Octaprenyl pyrophosphate synthase (EC 2.5.1.90), encoded by k141_25_105.
- 1,4-Dihydroxy-2-naphthoate + All-trans-Octaprenyl diphosphate => 2-Demethylmenaquinone 8 + CO2 + H+ + Diphosphate in the cytosol. 1,4-dihydroxy-2-naphthoate octaprenyltransferase, encoded by k141_10_14.
- 2-Demethylmenaquinone 8 + S-Adenosyl-L-methionine => S-Adenosyl-L-homocysteine + H+ + Menaquinone 8 in the cytosol. S-adenosylmethione:2-demethylmenaquinone methyltransferase, no gene assigned.
- L-Aspartate + Menaquinone 8 => H+ + Iminoaspartate + Menaquinol 8 in the cytosol. L-aspartate oxidase, no gene assigned.
- Dihydroxyacetone phosphate + Iminoaspartate => 2 H2O + Phosphate + Quinolinate in the cytosol. Quinolinate synthase (EC 2.5.1.72), no gene assigned.
- 2 H+ + 5-Phospho-alpha-D-ribose 1-diphosphate + Quinolinate => CO2 + Nicotinate D-ribonucleotide + Diphosphate in the cytosol. Nicotinate-nucleotide diphosphorylase (carboxylating) (EC 2.4.2.19), no gene assigned.
- 1,4-Dihydroxy-2-naphthoate + H+ + All-trans-Octaprenyl diphosphate => 2-Demethylmenaquinol 8 + CO2 + Diphosphate in the cytosol. 1,4-dihydroxy-2-naphthoate octaprenyltransferase (EC 2.5.1.74), encoded by k141_10_14.
- 4-Hydroxybenzoate + All-trans-Octaprenyl diphosphate => 3-Octaprenyl-4-hydroxybenzoate + Diphosphate in the cytosol. Hydroxybenzoate octaprenyltransferase (EC 2.5.1.39), no gene assigned.
- 3-Octaprenyl-4-hydroxybenzoate + H+ => 2-Octaprenylphenol + CO2 in the cytosol. Octaprenyl-hydroxybenzoate decarboxylase (EC 4.1.1.98), no gene assigned.
- 2-Octaprenylphenol + 0.5 O2 => 2-Octaprenyl-6-hydroxyphenol in the cytosol. 2-Octaprenylphenol hydroxylase, encoded by k141_23_140.
- Farnesyl diphosphate + 8 Isopentenyl diphosphate + H+ => 8 Diphosphate + Undecaprenyl diphosphate in the cytosol. Undecaprenyl diphosphate synthase (EC 2.5.1.31), encoded by k141_25_267 or (k141_25_105 and k141_25_267).
- 1-hydroxy-2-methyl-2-(E)-butenyl 4-diphosphate + H+ + NADH => H2O + Isopentenyl diphosphate + NAD+ in the cytosol. 1-hydroxy-2-methyl-2-(E)-butenyl 4-diphosphate reductase (ipdp) (EC 1.17.1.2), encoded by k141_25_171 or k141_26_204.
- ATP + L-Cysteine + 1-deoxy-D-xylulose 5-phosphate + L-Tyrosine => 4-Hydroxy-benzyl alcohol + 4-Methyl-5-(2-phosphoethyl)-thiazole + L-Alanine + AMP + CO2 + H2O + H+ + Diphosphate in the cytosol. Thiazole phosphate synthesis, encoded by k141_23_107 or k141_23_108 or k141_26_103 or (k141_23_108 and k141_26_103).
- 2-Methyl-4-amino-5-hydroxymethylpyrimidine diphosphate + 4-Methyl-5-(2-phosphoethyl)-thiazole + H+ => Diphosphate + Thiamin monophosphate in the cytosol. Thiamine-phosphate diphosphorylase (EC 2.5.1.3), encoded by k141_25_259.
- ATP + Thiamin monophosphate => ADP + Thiamine diphosphate in the cytosol. Thiamine-phosphate kinase (EC 2.7.4.16), no gene assigned.
- H2O + Thiamine diphosphate => H+ + Phosphate + Thiamin monophosphate in the cytosol. Thiamin pyrophosphatase (EC 3.6.1.-, 3.6.1.15), encoded by k141_23_242.
- L-Alanine + Pyridoxal 5'-phosphate => Pyridoxamine 5'-phosphate + Pyruvate in the cytosol. Alanine transaminase, encoded by k141_13_60.
- H2O + Pyridoxamine 5'-phosphate => Phosphate + Pyridoxamine in the cytosol. Hypothetical enyme (EC 3.1.3.74), no gene assigned.
- ATP + Pyridoxamine => ADP + H+ + Pyridoxamine 5'-phosphate in the cytosol. Pyridoxamine kinase (EC 2.7.1.35), encoded by k141_15_69.
- ATP + L-Glutamate + TRNA (Glu) => AMP + L-Glutamyl-tRNA(Glu) + Diphosphate in the cytosol. Glutamyl-tRNA synthetase (EC 6.1.1.17, 6.1.1.24), encoded by k141_23_192.
- L-Glutamyl-tRNA(Glu) + H+ + NADPH => L-Glutamate 1-semialdehyde + NADP+ + TRNA (Glu) in the cytosol. Glutamyl-tRNA reductase (EC 1.2.1.70), no gene assigned.
- L-Glutamate 1-semialdehyde <=> 5-Amino-4-oxopentanoate in the cytosol. Glutamate-1-semialdehyde aminotransferase (EC 5.4.3.8), no gene assigned.
- 2 5-Amino-4-oxopentanoate => 2 H2O + H+ + Porphobilinogen in the cytosol. Porphobilinogen synthase (EC 4.2.1.24), no gene assigned.
- Glyceraldehyde 3-phosphate + L-Glutamine + D-Ribulose 5-phosphate <=> L-Glutamate + 3 H2O + H+ + Phosphate + Pyridoxal 5'-phosphate in the cytosol. Pyridoxal 5-phosphate synthase (EC 4.3.3.6), encoded by k141_2_26 or (k141_2_25 and k141_2_26).
- D-Alanine + Pyridoxal 5'-phosphate => Pyridoxamine 5'-phosphate + Pyruvate in the cytosol. D-alanine transaminase, encoded by k141_13_60.
- 5-Amino-6-(5'-phosphoribosylamino)uracil + H+ + NADPH => 5-Amino-6-(5'-phosphoribitylamino)uracil + NADP+ in the cytosol. 5-amino-6-(5-phosphoribosylamino)uracil reductase (EC 1.1.1.193), encoded by k141_15_277.
- 5-Amino-6-(5'-phosphoribitylamino)uracil + H2O => 4-(1-D-Ribitylamino)-5-aminouracil + Phosphate in the cytosol. Pyrimidine phosphatase (EC 3.1.3.-, 3.1.3.104), encoded by k141_25_26.
- L-Aspartate + H+ => Beta-Alanine + CO2 in the cytosol. Aspartate 1-decarboxylase (EC 4.1.1.11, 4.1.1.15), encoded by k141_8_27.
- Beta-Alanine + ATP + (R)-Pantoate => AMP + H+ + (R)-Pantothenate + Diphosphate in the cytosol. Pantothenate synthase (EC 6.3.2.1), encoded by k141_27_78.
- ATP + (R)-Pantothenate => D-4'-Phosphopantothenate + ADP + H+ in the cytosol. Pantothenate kinase (EC 2.7.1.33), encoded by k141_15_202.
- D-4'-Phosphopantothenate + CTP + L-Cysteine => N-((R)-4-Phosphopantothenoyl)-L-cysteine + CMP + H+ + Diphosphate in the cytosol. Phosphopantothenate-cysteine ligase (EC 6.3.2.5), encoded by k141_15_201.
- N-((R)-4-Phosphopantothenoyl)-L-cysteine + H+ => CO2 + Pantetheine 4'-phosphate in the cytosol. Phosphopantothenoylcysteine decarboxylase (EC 4.1.1.36), encoded by k141_15_201.
- ATP + H+ + Pantetheine 4'-phosphate => Dephospho-CoA + Diphosphate in the cytosol. Pantetheine-phosphate adenylyltransferase (EC 2.7.7.3), encoded by k141_23_238 or k141_26_203.
- ATP + Dephospho-CoA => ADP + CoA + H+ in the cytosol. Dephospho-CoA kinase (EC 2.7.1.24), encoded by k141_26_203.
- D-Ribulose 5-phosphate => 3,4-dihydroxy-2-butanone 4-phosphate + Formate in the cytosol. 3,4-Dihydroxy-2-butanone-4-phosphate synthase (EC 4.1.99.12), no gene assigned.
- D-Erythrose 4-phosphate + H2O + NAD+ <=> 4-Phospho-D-erythronate + 2 H+ + NADH in the cytosol. Erythrose 4-phosphate dehydrogenase (EC 1.2.1.72), encoded by k141_25_169.
- 4-Phospho-D-erythronate + NAD+ <=> H+ + NADH + 2-Oxo-3-hydroxy-4-phosphobutanoate in the cytosol. Erythronate 4-phosphate (4per) dehydrogenase (EC 1.1.1.290), encoded by k141_10_84 or k141_25_201.
- Reduced ferredoxin + H+ + NADP+ => Oxidized ferredoxin + NADPH in the cytosol. R01195, encoded by k141_23_66.
- ATP + GDP => AMP + H+ + Guanosine 3',5'-bis(diphosphate) in the cytosol. GDP diphosphokinase (EC 2.7.6.5), encoded by k141_25_122 or k141_25_94.
- H2O + Guanosine 3',5'-bis(diphosphate) => GDP + Diphosphate in the cytosol. Guanosine-3',5'-bis(diphosphate) 3'-diphosphatase (EC 3.1.7.2), encoded by k141_25_122 or k141_25_94.
- Oxidized glutathione + H+ + NADPH <=> 2 Reduced glutathione + NADP+ in the cytosol. Glutathione oxidoreductase (EC 1.8.1.7), no gene assigned.
- Reduced glutathione + H2O => Cys Gly + L-Glutamate in the periplasm. Glutathione hydralase (periplasmic) (EC 3.4.19.13), no gene assigned.
- GTP + H2O => 2-Amino-4-hydroxy-6-(erythro-1,2,3-trihydroxypropyl)dihydropteridine triphosphate + Formate + H+ in the cytosol. GTP cyclohydrolase I (EC 3.5.4.16), encoded by k141_15_285.
- 2-Amino-4-hydroxy-6-(erythro-1,2,3-trihydroxypropyl)dihydropteridine triphosphate + H2O => Dihydroneopterin monophosphate + H+ + Diphosphate in the cytosol. Dihydroneopterin triphosphate pyrophosphatase (EC 3.6.1.67), encoded by k141_15_186 or k141_16_8 or k141_17_13 or k141_8_17.
- Dihydroneopterin monophosphate + H2O => Dihydroneopterin + Phosphate in the cytosol. Dihydroneopterin monophosphate dephosphorylase (EC 3.6.1.-), encoded by k141_15_186 or k141_17_13 or k141_8_17.
- Dihydroneopterin <=> 6-hydroxymethyl dihydropterin + Glycolaldehyde in the cytosol. Dihydroneopterin aldolase reversible (EC 4.1.2.25), encoded by k141_15_283.
- 6-hydroxymethyl dihydropterin + ATP => 6-hydroxymethyl-dihydropterin pyrophosphate + AMP + H+ in the cytosol. 6-hydroxymethyl-dihydropterin pyrophosphokinase (EC 2.7.6.3), encoded by k141_15_283.
- ATP + GTP => AMP + Guanosine 3'-diphosphate 5'-triphosphate + H+ in the cytosol. GTP diphosphokinase (EC 2.7.6.5), encoded by k141_25_122 or k141_25_94.
- Guanosine 3'-diphosphate 5'-triphosphate + H2O => GTP + Diphosphate in the cytosol. Guanosine 3'-diphosphate 5'-triphosphate 3'-diphosphatase (EC 3.1.7.2), encoded by k141_25_94.
- Guanosine 3'-diphosphate 5'-triphosphate + H2O => H+ + Phosphate + Guanosine 3',5'-bis(diphosphate) in the cytosol. Guanosine-5'-triphosphate,3'-diphosphate diphosphatase (EC 3.6.1.11, 3.6.1.40), encoded by k141_15_7.
- 4-Methyl-5-(2-hydroxyethyl)-thiazole + ATP => 4-Methyl-5-(2-phosphoethyl)-thiazole + ADP + H+ in the cytosol. Hydroxyethylthiazole kinase (EC 2.7.1.50), encoded by k141_25_257.
- 4-Amino-5-hydroxymethyl-2-methylpyrimidine + ATP => 4-Amino-2-methyl-5-phosphomethylpyrimidine + ADP + H+ in the cytosol. Hydroxymethylpyrimidine kinase (ATP) (EC 2.7.1.49), encoded by k141_25_259.
- 4-Amino-2-methyl-5-phosphomethylpyrimidine + ATP => 2-Methyl-4-amino-5-hydroxymethylpyrimidine diphosphate + ADP in the cytosol. Phosphomethylpyrimidine kinase (EC 2.7.4.7), encoded by k141_15_69 or k141_25_259.
- Lipoyl-AMP => AMP + Lipoate (protein bound) in the cytosol. Lipoyl-adenylate protein ligase, encoded by k141_9_23.
- ATP + L-Threonine => ADP + H+ + L-Threonine O-3-phosphate in the cytosol. L threonine kinase (EC 2.7.1.177), encoded by k141_23_48.
- H2O + NAD+ => AMP + 2 H+ + NMN in the cytosol. NAD diphosphatase (EC 3.6.1.22, 3.6.1.9), encoded by k141_13_121 or k141_9_14.
- ATP + H+ + NMN => NAD+ + Diphosphate in the cytosol. Nicotinamide-nucleotide adenylyltransferase (EC 2.7.7.1, 2.7.7.18), encoded by k141_13_57.
- ATP + NAD+ => ADP + H+ + NADP+ in the cytosol. NAD kinase (EC 2.7.1.23), encoded by k141_13_76.
- H2O + NAD+ => ADPribose + H+ + Nicotinamide in the cytosol. NAD nucleosidase (EC 3.2.2.5, 3.2.2.6, 3.5.1.-), no gene assigned.
- H2O + Nicotinamide => Nicotinate + Ammonium in the cytosol. Nicotinamidase (EC 3.5.1.19), encoded by k141_27_25.
- ATP + H2O + Nicotinate + 5-Phospho-alpha-D-ribose 1-diphosphate => ADP + Nicotinate D-ribonucleotide + Phosphate + Diphosphate in the cytosol. Nicotinic acid mononucleotide pyrophosphorylase (EC 6.3.4.21), encoded by k141_23_240.
- ATP + Deamino-NAD+ + Ammonium => AMP + H+ + NAD+ + Diphosphate in the cytosol. NAD synthase (nh3) (EC 6.3.1.5, 6.3.5.1), encoded by k141_25_24.
- O-Succinylbenzoyl-CoA => CoA + 1,4-Dihydroxy-2-naphthoate in the cytosol. Naphthoate synthase (EC 4.1.3.36), no gene assigned.
- Dihydroxyacetone phosphate + L-Glutamine + D-Ribulose 5-phosphate => L-Glutamate + 3 H2O + H+ + Phosphate + Pyridoxal 5'-phosphate in the cytosol. PDBL_3, encoded by k141_2_25 and k141_2_26.
- Dihydroxyacetone phosphate + L-Glutamine + Alpha-D-Ribose 5-phosphate => L-Glutamate + 3 H2O + H+ + Phosphate + Pyridoxal 5'-phosphate in the cytosol. PDBL_4, encoded by k141_2_25 and k141_2_26.
- 2 6,7-Dimethyl-8-(1-D-ribityl)lumazine => 4-(1-D-Ribitylamino)-5-aminouracil + Riboflavin C17H20N4O6 in the cytosol. Riboflavin synthase (EC 2.5.1.9), no gene assigned.
- ATP + Riboflavin C17H20N4O6 => ADP + FMN C17H19N4O9P + H+ in the cytosol. Riboflavin kinase (EC 2.7.1.26), encoded by k141_10_34.
- ATP + FMN C17H19N4O9P + H+ => FAD + Diphosphate in the cytosol. FMN adenylyltransferase (EC 2.7.7.2), encoded by k141_10_34.
- FMN C17H19N4O9P + H+ + NADH => Reduced FMN + NAD+ in the cytosol. FMN reductase (EC 1.5.1.-, 1.5.1.36, 1.5.1.39, 1.5.1.41, 1.5.1.42), encoded by k141_9_26.
- S-Adenosyl-L-methionine + NADPH + L-Tyrosine => P-Cresol + 5'-Deoxyadenosine + Dehydroglycine + H+ + L-Methionine + NADP+ in the cytosol. Tyrosine lyase (EC 4.1.99.19), encoded by k141_23_107.
- 5'-Deoxyadenosine + H2O => 5'-deoxyribose + Adenine in the cytosol. 5'-deoxyadenosine nuclosidase, no gene assigned.
- Hydroxymethylbilane => H2O + Uroporphyrinogen III in the cytosol. Uroporphyrinogen-III synthase (EC 4.2.1.75), no gene assigned.
- 4 H+ + Uroporphyrinogen III => 4 CO2 + Coproporphyrinogen III in the cytosol. Uroporphyrinogen decarboxylase (uroporphyrinogen III) (EC 4.1.1.37), no gene assigned.
- Coproporphyrinogen III + 2 H+ + O2 => 2 CO2 + 2 H2O + Protoporphyrinogen IX in the cytosol. Coproporphyrinogen oxidase (O2 required) (EC 1.3.3.3), encoded by k141_26_66.
- 1.5 O2 + Protoporphyrinogen IX => 3 H2O + Protoporphyrin in the cytosol. Protoporphyrinogen oxidase (aerobic) (EC 1.3.3.4), no gene assigned.
- Fe2+ + Protoporphyrin => 2 H+ + Protoheme in the cytosol. Ferrochelatase (EC 4.99.1.1), no gene assigned.
- 2 S-Adenosyl-L-methionine + Coproporphyrinogen III => 2 CO2 + 2 5'-Deoxyadenosine + 2 L-Methionine + Protoporphyrinogen IX in the cytosol. Oxygen Independent coproporphyrinogen-III oxidase (EC 1.3.98.3, 1.3.99.22), encoded by k141_26_66.
- 3-Methyl-2-oxobutanoate + H2O + 5,10-Methylenetetrahydrofolate => 2-Dehydropantoate + 5,6,7,8-Tetrahydrofolate in the cytosol. 3-methyl-2-oxobutanoate hydroxymethyltransferase (EC 2.1.2.11), no gene assigned.
- 2-Dehydropantoate + H+ + NADPH => NADP+ + (R)-Pantoate in the cytosol. 2-dehydropantoate 2-reductase (EC 1.1.1.169), encoded by k141_23_90 or k141_23_91.
- 4-Hydroxy-L-threonine + ATP => ADP + H+ + O-Phospho-4-hydroxy-L-threonine in the cytosol. 4-Hydroxy-L-threonine kinase (EC 2.7.1), no gene assigned.
- H2O + O-Phospho-4-hydroxy-L-threonine => 4-Hydroxy-L-threonine + Phosphate in the cytosol. 4-Hydroxy-L-threonine synthase (EC 4.2.3.1), encoded by k141_13_61.
- H2O + Pyridoxine 5'-phosphate => Phosphate + Pyridoxine in the cytosol. Pyridoxine 5-phosphate phosphatase (EC 3.1.3.74), no gene assigned.
- ATP + Pyridoxine => ADP + H+ + Pyridoxine 5'-phosphate in the cytosol. Pyridoxine kinase (EC 2.7.1.35), encoded by k141_15_69.